Path2Models BMID000000140669: Inositol phosphate metabolism
Organism: Acaryochloris marina (strain MBIC 11017)
5 reactions and 9 genes.
The model assigns no subsystems; reactions are grouped by the KEGG pathway of their KEGG reaction, so a group may be only a fragment of its pathway. Arrows are two-way because the pipeline did not curate directions.

1. D-glyceraldehyde-3-phosphate aldose-ketose-isomerase, EC 5.3.1.1
   glycerone phosphate <=> D-glyceraldehyde 3-phosphate  (intracellular)
   Genes: AM1_4389 or MetaCyc_GCZJ_4376_MONOMER

2. 1D-myo-inositol-3-phosphate lyase (isomerizing), EC 5.5.1.4
   beta-D-glucose 6-phosphate(2-) <=> 1D-myo-inositol 3-phosphate(2-)  (intracellular)
   Genes: AM1_0134 or MetaCyc_GCZJ_133_MONOMER

3. 1D-myo-Inositol 3-phosphate phosphohydrolase, EC 3.1.3.25
   H2O + 1D-myo-inositol 3-phosphate(2-) <=> myo-inositol + phosphate  (intracellular)
   Genes: AM1_0590 or AM1_3989 or MetaCyc_GCZJ_583_MONOMER or MetaCyc_GCZJ_3976_MONOMER or MetaCyc_GCZJ_5928_MONOMER

4. 1D-myo-Inositol 4-phosphate phosphohydrolase, EC 3.1.3.25
   H2O + 1D-myo-inositol 4-phosphate(2-) <=> myo-inositol + phosphate  (intracellular)
   Genes: AM1_0590 or AM1_3989

5. 1D-myo-Inositol 1-phosphate phosphohydrolase, EC 3.1.3.25
   H2O + 1D-myo-inositol 1-phosphate(2-) <=> myo-inositol + phosphate  (intracellular)
   Genes: AM1_0590 or AM1_3989 or MetaCyc_GCZJ_583_MONOMER or MetaCyc_GCZJ_3976_MONOMER or MetaCyc_GCZJ_5928_MONOMER